One subsystem of Path2Models BMID000000140409, a genome-scale metabolic model of Shewanella oneidensis (strain MR-1): 6 reactions and 8 genes.
The model assigns no subsystems; reactions are grouped by the KEGG pathway of their KEGG reaction, so a group may be only a fragment of its pathway. Arrows are two-way because the pipeline did not curate directions.

1. 3-methylcrotonyl-CoA:acetyl-CoA C-acyltransferase, EC 2.3.1.16
   CoA + 5-methyl-3-oxo-4-hexenoyl-CoA <=> acetyl-CoA(4-) + 3-methylbut-2-enoyl-CoA  (intracellular)
   Genes: SO_0020 or SO_3089

2. 7-methyl-3-oxo-6-octenoyl-CoA:acetyl-CoA C-acyltransferase, EC 2.3.1.-, 2.3.1.16
   CoA + 7-methyl-3-oxooct-6-enoyl-CoA OK <=> acetyl-CoA(4-) + 5-methylhex-4-enoyl-CoA  (intracellular)
   Genes: SO_0020 or SO_3089

3. R08092, EC 1.3.99.-
   FADH2 + (2E)-5-methylhexa-2,4-dienoyl-CoA <=> 5-methylhex-4-enoyl-CoA + FAD  (intracellular)
   Genes: SO_1679 or SO_2492 or SO_2768

4. 3-hydroxy-5-methylhex-4-enoyl-CoA:NAD+ oxidoreductase, EC 1.1.1.35
   H(+) + NADH(2-) + 5-methyl-3-oxo-4-hexenoyl-CoA <=> 3-hydroxy-5-methylhex-4-enoyl-CoA + NAD(+)  (intracellular)
   Genes: SO_0021 or SO_3088

5. 3-hydroxy-5-methylhex-4-enoyl-CoA hydro-lyase, EC 4.2.1.-, 4.2.1.17
   H2O + (2E)-5-methylhexa-2,4-dienoyl-CoA <=> 3-hydroxy-5-methylhex-4-enoyl-CoA  (intracellular)
   Genes: SO_0021 or SO_3088

6. 3-hydroxy-3-(4-methylpent-3-en-1-yl)glutaryl-CoA acetate-lyase (7-methyl-3-oxooct-6-enoyl-CoA-forming), EC 4.1.3.26, 4.1.3.4
   4 H(+) + acetate + 7-methyl-3-oxooct-6-enoyl-CoA OK <=> 4 H(+) + 3-hydroxy-3-(4-methylpent-3-en-1-yl)glutaryl-CoA(5-)  (intracellular)
   Genes: SO_1893

Subsystem: Geraniol degradation